EMBL GEMs Cellulosimicrobium cellulans JZ5: Folate Metabolism
Organism: Cellulosimicrobium cellulans JZ5
13 reactions and 12 genes.
The model file names no subsystems; reactions are grouped by the subsystem or pathway that their identifiers have in BiGG, VMH, KEGG or MetaCyc, so a group may be only a fragment of its pathway.

1. Alkaline phosphatase  Dihydroneopterin, EC 3.1.3.1
   2-Amino-4-hydroxy-6-(erythro-1,2,3-trihydroxypropyl)dihydropteridine triphosphate + 3 H2O → Dihydroneopterin + 2 H+ + 3 Phosphate  (cytosol)
   Genes: WP_069387675.1 or WP_083259668.1

2. Folate reductase, EC 1.5.1.3
   NADPH + Folate → 7,8-Dihydrofolate + NADP+  (cytosol)
   Genes: WP_069385307.1

3. Glycolaldehyde dehydrogenase, EC 1.2.1.21
   Glycolaldehyde + H2O + NAD+ → Glycolate + 2 H+ + NADH  (cytosol)
   Genes: WP_083259907.1

4. 2-amino-4-hydroxy-6-hydroxymethyldihydropteridine diphosphokinase
   ATP + 2 Amino 4 hydroxy 6 hydroxymethyl 7 8 dihydropteridine → AMP + H+ + 2 Amino 4 hydroxy 6 hydroxymethyl 7 8 dihydropteridine diphosphate  (cytosol)

5. Dihydropteroate synthase, EC 2.5.1.15
   4-Aminobenzoate + 2 Amino 4 hydroxy 6 hydroxymethyl 7 8 dihydropteridine diphosphate → Dihydropteroate + Diphosphate  (cytosol)
   Genes: WP_083260007.1 or WP_083260039.1

6. Aminomethyltransferase, EC 2.1.2.10
   5-Formyltetrahydrofolate + H+ → H2O + 5,10-Methenyltetrahydrofolate  (cytosol)
   Genes: WP_069387448.1 or WP_069387952.1

7. Methenyltetrahydrofolate cyclohydrolase, EC 3.5.4.9
   H2O + 5,10-Methenyltetrahydrofolate ⇌ 10-Formyltetrahydrofolate + H+  (cytosol)
   Genes: WP_069386268.1

8. Formyltetrahydrofolate deformylase, EC 3.5.1.10
   10-Formyltetrahydrofolate + H2O → Formate + H+ + 5,6,7,8-Tetrahydrofolate  (cytosol)
   Genes: WP_069386274.1

9. Glycine Cleavage System, EC 2.1.2.10
   Glycine + NAD+ + 5,6,7,8-Tetrahydrofolate → CO2 + 5,10-Methylenetetrahydrofolate + NADH + Ammonium  (cytosol)
   Genes: WP_069387447.1

10. Methylenetetrahydrofolate dehydrogenase (NADP), EC 1.5.1.5
   5,10-Methylenetetrahydrofolate + NADP+ ⇌ 5,10-Methenyltetrahydrofolate + NADPH  (cytosol)
   Genes: WP_069386268.1

11. Tetrahydrofolate aminomethyltransferase, EC 2.1.2.10
   H2O + 5,10-Methenyltetrahydrofolate → 5-Formyltetrahydrofolate + H+  (cytosol)

12. Methylenetetrahydrofolate dehydrogenase  NAD, EC 1.5.1.15
   5,10-Methylenetetrahydrofolate + NAD+ → 5,10-Methenyltetrahydrofolate + NADH  (cytosol)
   Genes: WP_069386268.1

13. 5 10 methylenetetrahydrofolatereductase  NADPH, EC 1.5.1.20
   2 H+ + 5,10-Methylenetetrahydrofolate + NADPH → 5-Methyltetrahydrofolate + NADP+  (cytosol)
   Genes: WP_083259508.1

Genes: WP_069387675.1, WP_083259668.1, WP_083260007.1, WP_083260039.1, WP_069385307.1, WP_069387448.1, WP_069387952.1, WP_069386274.1, WP_083259907.1, WP_069387447.1, WP_069386268.1, WP_083259508.1